wt-chem (babakml/FBA_perturbation): Sterol Biosynthesis
Organism: an organism or community that the file does not name
3 reactions and 4 genes.
The model file names no subsystems; reactions are grouped by the subsystem or pathway that their identifiers have in BiGG, VMH, KEGG or MetaCyc, so a group may be only a fragment of its pathway.

- ATP + R 5 Phosphomevalonate -> ADP + R 5 Diphosphomevalonate in the cytosol. phosphomevalonate kinase (EC 2.7.4.2), encoded by EF0902.
- R 5 Diphosphomevalonate + ATP -> CO2 + Isopentenyl diphosphate + Phosphate + ADP in the cytosol. diphosphomevalonate decarboxylase (EC 4.1.1.33), encoded by EF0903.
- mev_R + 2 NADP+ + CoA <-> 2 NADPH + Hydroxymethylglutaryl CoA + 2 H+ in the cytosol. Hydroxymethylglutaryl CoA reductase (EC 1.1.1.34), encoded by EF1364 or EF1363.